One subsystem of Model Exported from COBRA Toolbox (emilpaulitz/PCM), a genome-scale metabolic model of an organism or community that the file does not name: 4 reactions and 4 genes.

- NADPH + H+, proton + Methylglyoxal -> NADP+ + Hydroxyacetone in the chloroplast. aldose reductase (methylglyoxal), encoded by ATJea_1G37890. Imported from aragem model, gpr from Uniprot
- NADPH + H+, proton + Methylglyoxal -> NADP+ + Hydroxyacetone in the chloroplast. aldose reductase (methylglyoxal), encoded by ATJea_3G53840. Imported from aragem model, gpr from Uniprot
- NADPH + H+, proton + Methylglyoxal -> NADP+ + Hydroxyacetone in the chloroplast. aldose reductase (methylglyoxal), encoded by ATJea_4G26750. Imported from aragem model, gpr from Uniprot
- NADPH + H+, proton + Methylglyoxal -> NADP+ + Hydroxyacetone in the chloroplast. aldose reductase (methylglyoxal), encoded by ATJea_5G13770. Imported from aragem model, gpr from Uniprot

Genes: ATJea_1G37890, ATJea_3G53840, ATJea_4G26750, ATJea_5G13770

Subsystem: MetaCyc:detoxification of reactive carbonyls in chloroplasts